One subsystem of bin39.mdl (vicru93/Community-scale-metabolic-modelling-in-AD), a genome-scale metabolic model of an organism or community that the file does not name: 6 reactions and 10 genes.
The model file names no subsystems; reactions are grouped by the subsystem or pathway that their identifiers have in BiGG, VMH, KEGG or MetaCyc, so a group may be only a fragment of its pathway.

1. nitrous-oxide:NAD+ oxidoreductase, EC 1.7.1.14
   NADH [cytosol] + H+ [cytosol] + 2 NO [extracellular space] -> H2O [cytosol] + NAD [cytosol] + Nitrous oxide [extracellular space]
   Genes: bin39.fa_assembly.RAST.CDS.1870_mRNA and bin39.fa_assembly.RAST.CDS.1870

2. ammonium-hydroxide:NADP+ oxidoreductase, EC 1.7.1.4, 1.7.1.15, 1.6.6.-
   3 NADH + 5 H+ + Nitrite -> 2 H2O + 3 NAD + NH3  (cytosol)
   Genes: bin39.fa_assembly.RAST.CDS.812_mRNA and bin39.fa_assembly.RAST.CDS.812 and bin39.fa_assembly.RAST.CDS.813_mRNA and bin39.fa_assembly.RAST.CDS.813

3. ammonia:NAD+ oxidoreductase, EC 1.7.1.10, 1.7.99.1
   H2O + NAD + NH3 <-> NADH + 2 H+ + Hydroxylamine  (cytosol)
   Genes: bin39.fa_assembly.RAST.CDS.1047 and bin39.fa_assembly.RAST.CDS.2244_mRNA and bin39.fa_assembly.RAST.CDS.2244 and bin39.fa_assembly.RAST.CDS.1047_mRNA

4. Nitrite reductase (NAD(P)H), EC 1.7.1.4
   3 NADPH + 5 H+ + Nitrite -> 2 H2O + 3 NADP + NH3  (cytosol)
   Genes: bin39.fa_assembly.RAST.CDS.812_mRNA and bin39.fa_assembly.RAST.CDS.812 and bin39.fa_assembly.RAST.CDS.813_mRNA and bin39.fa_assembly.RAST.CDS.813

5. carbamate hydro-lyase, EC 4.2.1.104, 3.5.1.110
   2 H+ + Carbamate -> CO2 + NH3  (cytosol)

6. carbonate hydro-lyase (carbon-dioxide-forming), EC 4.2.1.1
   H2O + CO2 -> H+ + H2CO3  (cytosol)

Subsystem: Nitrogen metabolism